One subsystem of Path2Models BMID000000140457, a genome-scale metabolic model of Clavibacter michiganensis subsp. sepedonicus (strain ATCC 33113 / JCM 9667): 1 reaction and 1 gene.
The model assigns no subsystems; reactions are grouped by the KEGG pathway of their KEGG reaction, so a group may be only a fragment of its pathway. Arrows are two-way because the pipeline did not curate directions.

1. urea-1-carboxylate amidohydrolase, EC 3.5.1.54
   3 H(+) + urea-1-carboxylate + H2O ⇌ 2 CO(2) + 2 NH4(+)  (intracellular)
   Genes: atzF

Subsystem: Atrazine degradation